Lysine biosynthesis in Paenibacillus polymyxa (strain SC2)
Subsystem of Path2Models BMID000000140438, a genome-scale metabolic model of Paenibacillus polymyxa (strain SC2). It holds 18 reactions and 31 genes.
The model assigns no subsystems; reactions are grouped by the KEGG pathway of their KEGG reaction, so a group may be only a fragment of its pathway. Arrows are two-way because the pipeline did not curate directions.

- ATP + L-aspartate(1-) ⇌ 4-phosphonato-L-aspartic acid(2-) + ADP in the intracellular. ATP:L-aspartate 4-phosphotransferase (EC 2.7.2.4), encoded by PPSC2_c2154 or PPSC2_c3238 or MetaCyc_GBY1_2241_MONOMER or MetaCyc_GBY1_3331_MONOMER. KEGG R00480.
- H(+) + 4-phosphonato-L-aspartic acid(2-) + NADPH ⇌ L-aspartate 4-semialdehyde + NADP(+) + phosphate in the intracellular. L-Aspartate-4-semialdehyde:NADP+ oxidoreductase (phosphorylating) (EC 1.2.1.11), encoded by PPSC2_c2153 or MetaCyc_GBY1_2240_MONOMER. KEGG R02291.
- H(+) + NADH(2-) + L-aspartate 4-semialdehyde ⇌ L-homoserine zwitterion + NAD(+) in the intracellular. L-Homoserine:NAD+ oxidoreductase (EC 1.1.1.3), encoded by PPSC2_c4133. KEGG R01773.
- H(+) + L-aspartate 4-semialdehyde + NADPH ⇌ L-homoserine zwitterion + NADP(+) in the intracellular. L-homoserine:NADP+ oxidoreductase (EC 1.1.1.3), encoded by PPSC2_c4133 or MetaCyc_GBY1_4244_MONOMER. KEGG R01775.
- H(+) + NADPH + (S)-2,3-dihydrodipicolinate ⇌ (S)-2,3,4,5-tetrahydrodipicolinate(2-) + NADP(+) in the intracellular. 2,3,4,5-Tetrahydrodipicolinate:NADP+ oxidoreductase (EC 1.3.1.26), encoded by PPSC2_c3090. KEGG R04199.
- H(+) + NADH(2-) + (S)-2,3-dihydrodipicolinate ⇌ (S)-2,3,4,5-tetrahydrodipicolinate(2-) + NAD(+) in the intracellular. 2,3,4,5-Tetrahydrodipicolinate:NAD+ oxidoreductase (EC 1.3.1.26), encoded by PPSC2_c3090. KEGG R04198.
- H2O + L-saccharopine + NAD(+) ⇌ H(+) + NADH(2-) + 2-oxoglutarate + L-lysinium(1+) in the intracellular. N6-(L-1,3-Dicarboxypropyl)-L-lysine:NAD+ oxidoreductase (L-lysine-forming) (EC 1.5.1.7), encoded by PPSC2_c1839 or MetaCyc_GBY1_1924_MONOMER. KEGG R00715.
- (S)-2-acetamido-6-oxopimelate(2-) + L-glutamate ⇌ N-acetyl-LL-2,6-diaminopimelate(1-) + 2-oxoglutarate in the intracellular. R04467 (EC 2.6.1.-), encoded by PPSC2_c3731. KEGG R04467.
- 2-oxoglutarate + L-2-aminoadipate ⇌ 2-oxoadipate(2-) + L-glutamate in the intracellular. L-2-aminoadipate:2-oxoglutarate aminotransferase (EC 2.6.1.39), encoded by PPSC2_c3587. KEGG R01939.
- acetate + (2S,6S)-2,6-diaminopimelic acid dizwitterion ⇌ N-acetyl-LL-2,6-diaminopimelate(1-) + H2O in the intracellular. N6-Acetyl-LL-2,6-diaminoheptanedioate amidohydrolase (EC 3.5.1.47), encoded by PPSC2_c3736. KEGG R02733.
- H(+) + meso-2,6-diaminopimelic acid dizwitterion ⇌ CO(2) + L-lysinium(1+) in the intracellular. meso-2,6-diaminoheptanedioate carboxy-lyase (L-lysine-forming) (EC 4.1.1.20), encoded by PPSC2_c3176 or PPSC2_c4255 or MetaCyc_GBY1_3269_MONOMER or MetaCyc_GBY1_4368_MONOMER. KEGG R00451.
- H2O + acetyl-CoA(4-) + (S)-2,3,4,5-tetrahydrodipicolinate(2-) ⇌ CoA + (S)-2-acetamido-6-oxopimelate(2-) in the intracellular. Acetyl-CoA:L-2,3,4,5-tetrahydrodipicolinate N2-acetyltransferase (EC 2.3.1.89), encoded by PPSC2_c3738. KEGG R04364.
- H(+) + H2O + (S)-2,3,4,5-tetrahydrodipicolinate(2-) ⇌ (S)-2-amino-6-oxopimelate in the intracellular. R04336 (EC 3.5.99.-), no gene assigned. KEGG R04336.
- pyruvate + L-aspartate 4-semialdehyde ⇌ H(+) + H2O + (4S)-4-hydroxy-2,3,4,5-tetrahydro-(2S)-dipicolinate in the intracellular. L-aspartate-4-semialdehyde hydro-lyase [adding pyruvate and cyclizing; (2S,4S)-4-hydroxy-2,3,4,5-tetrahydrodipicolinate-forming] (EC 4.3.3.-, 4.3.3.7), encoded by PPSC2_c2155 or PPSC2_c2593 or PPSC2_c2673 or MetaCyc_GBY1_2242_MONOMER or MetaCyc_GBY1_2686_MONOMER. KEGG R10147.
- H(+) + UDP-N-acetylmuramoyl-L-alanyl-D-glutamyl-6-carboxy-L-lysyl-D-alanyl-D-alanine + ADP + phosphate ⇌ UDP-N-acetylmuramoyl-L-alanyl-D-gamma-glutamyl-meso-2,6-diaminoheptanedioate(4-) + ATP + D-alanyl-D-alanine in the intracellular. UDP-N-acetylmuramoyl-L-alanyl-D-glutamyl-meso-2,6-diaminoheptanedioate:D-alanyl-D-alanine ligase(ADP-forming) (EC 6.3.2.10, 6.3.2.15), encoded by PPSC2_c3552 or MetaCyc_GBY1_3649_MONOMER. KEGG R04617.
- H(+) + UDP-N-acetylmuramoyl-L-alanyl-D-gamma-glutamyl-meso-2,6-diaminoheptanedioate(4-) + ADP + phosphate ⇌ ATP + meso-2,6-diaminopimelic acid dizwitterion + UDP-N-acetylmuramoyl-L-alanyl-D-glutamate(4-) in the intracellular. UDP-N-acetylmuramoyl-L-alanyl-D-glutamate:(L)-meso-2,6-diaminoheptanedioate gamma-ligase (ADP-forming) (EC 6.3.2.13), encoded by PPSC2_c3553 or MetaCyc_GBY1_3650_MONOMER. KEGG R02788.
- (2S,6S)-2,6-diaminopimelic acid dizwitterion ⇌ meso-2,6-diaminopimelic acid dizwitterion in the intracellular. LL-2,6-Diaminoheptanedioate 2-epimerase (EC 5.1.1.7), encoded by PPSC2_c3309 or MetaCyc_GBY1_3402_MONOMER. KEGG R02735.
- H2O + but-1-ene-1,2,4-tricarboxylate ⇌ (2R)-homocitrate in the intracellular. 2-Hydroxybutane-1,2,4-tricarboxylate hydro-lyase (EC 4.2.1.114, 4.2.1.36, 4.2.1.79), encoded by PPSC2_c0805. KEGG R03444.